One carbon pool by folate - Chlamydia trachomatis L2b/UCH-2
KEGG pathway ctru00670
Organism: Chlamydia trachomatis L2b/UCH-2 (Prokaryotes > Bacteria > Chlamydiota > Chlamydia)
Projected from a reference pathway through KEGG orthologs, so not all of it need apply to this organism.
Class: Metabolism > Metabolism of cofactors and vitamins

[C1-unit interconversion, prokaryotes (module M00140, partly present)]
Step 1: Tetrahydrofolate <=> 5,10-Methylenetetrahydrofolate. 5,10-Methylenetetrahydrofolate + Glycine + H2O <=> Tetrahydrofolate + L-Serine (R00945, EC 2.1.2.1). Catalysed by glycine hydroxymethyltransferase: L2BUCH2_00450.
Step 2: 5,10-Methylenetetrahydrofolate <=> 5,10-Methenyltetrahydrofolate. 5,10-Methylenetetrahydrofolate + NADP+ <=> 5,10-Methenyltetrahydrofolate + NADPH (R01220, EC 1.5.1.5). Catalysed by methylenetetrahydrofolate dehydrogenase (NADP+) / methenyltetrahydrofolate cyclohydrolase: L2BUCH2_00081.
Step 3: 5,10-Methenyltetrahydrofolate <=> 10-Formyltetrahydrofolate. 5,10-Methenyltetrahydrofolate + H2O <=> 10-Formyltetrahydrofolate + H+ (R01655, EC 3.5.4.9). Catalysed by methylenetetrahydrofolate dehydrogenase (NADP+) / methenyltetrahydrofolate cyclohydrolase: L2BUCH2_00081.
Step 4: 10-Formyltetrahydrofolate <=> Tetrahydrofolate. Reaction R00943. No gene is listed for this step.

[Further reactions]
  Dihydrofolate <=> Tetrahydrofolate. Tetrahydrofolate + NAD+ <=> Dihydrofolate + NADH + H+ (R00936, EC 1.5.1.3). Catalysed by dihydrofolate reductase: L2BUCH2_00642.
  Dihydrofolate <=> Tetrahydrofolate. Tetrahydrofolate + NADP+ <=> Dihydrofolate + NADPH + H+ (R00939, EC 1.5.1.3). Catalysed by dihydrofolate reductase: L2BUCH2_00642.
  Folinic acid => 5,10-Methenyltetrahydrofolate. ATP + Folinic acid + H+ <=> ADP + Orthophosphate + 5,10-Methenyltetrahydrofolate (R02301, EC 6.3.3.2). Catalysed by 5-formyltetrahydrofolate cyclo-ligase: L2BUCH2_00681.
  10-Formyltetrahydrofolate => Tetrahydrofolate. L-Methionyl-tRNA + 10-Formyltetrahydrofolate <=> Tetrahydrofolate + N-Formylmethionyl-tRNA (R03940, EC 2.1.2.9). Catalysed by methionyl-tRNA formyltransferase: L2BUCH2_00556.
  Folate => Tetrahydrofolate. Tetrahydrofolate + 2 NAD+ <=> Folate + 2 NADH + 2 H+ (R00937, EC 1.5.1.3). Catalysed by dihydrofolate reductase: L2BUCH2_00642.
  Folate => Tetrahydrofolate. Tetrahydrofolate + 2 NADP+ <=> Folate + 2 NADPH + 2 H+ (R00940, EC 1.5.1.3). Catalysed by dihydrofolate reductase: L2BUCH2_00642.
  Folate <=> Dihydrofolate. Dihydrofolate + NAD+ <=> Folate + NADH + H+ (R02235, EC 1.5.1.3). Catalysed by dihydrofolate reductase: L2BUCH2_00642.
  Folate <=> Dihydrofolate. Dihydrofolate + NADP+ <=> Folate + NADPH + H+ (R02236, EC 1.5.1.3). Catalysed by dihydrofolate reductase: L2BUCH2_00642.
